One subsystem of BL7 (wtscott31/megasphaera-mjr8396c-gem), a genome-scale metabolic model of an organism or community that the file does not name: 79 reactions and 10 genes.

1. Succinyl-CoA:acetyl-CoA C-acyltransferase, EC 2.3.1.16, 2.3.1.9
   CoA + 3-Oxoadipyl-CoA => Acetyl-CoA + Succinyl-CoA  (cytosol)
   Genes: APHX01000022_1_45 or APHX01000022_1_46

2. Acetyl-CoA:acetyl-CoA C-acetyltransferase, EC 2.3.1.16, 2.3.1.9
   2 Acetyl-CoA <=> CoA + Acetoacetyl-CoA  (cytosol)
   Genes: APHX01000022_1_45 or APHX01000022_1_46

3. (S)-3-Hydroxybutanoyl-CoA:NAD+ oxidoreductase, EC 1.1.1.35
   NAD + (S)-3-Hydroxybutyryl-CoA <=> H+ + NADH + Acetoacetyl-CoA  (cytosol)
   Genes: APHX01000071_1_32

4. acetyl-CoA:propanoyl-CoA 2-C-acetyltransferase, EC 2.3.1.16, 2.3.1.9
   Acetyl-CoA + Propionyl-CoA <=> CoA + 2-Methylacetoacetyl-CoA  (cytosol)
   Genes: APHX01000022_1_45 or APHX01000022_1_46

5. butanoyl-CoA:acetyl-CoA C-butanoyltransferase, EC 2.3.1.16, 2.3.1.9
   Acetyl-CoA + Butyryl-CoA <=> CoA + 3-Oxohexanoyl-CoA  (cytosol)
   Genes: APHX01000022_1_45 or APHX01000022_1_46

6. (S)-Hydroxyhexanoyl-CoA:NAD+ oxidoreductase, EC 1.1.1.35
   NAD + (S)-Hydroxyhexanoyl-CoA <=> H+ + NADH + 3-Oxohexanoyl-CoA  (cytosol)
   Genes: APHX01000071_1_32

7. Octanoyl-CoA:acetyl-CoA C-acyltransferase, EC 2.3.1.16, 2.3.1.9
   Acetyl-CoA + Octanoyl-CoA <=> CoA + 3-Oxodecanoyl-CoA  (cytosol)
   Genes: APHX01000022_1_45 or APHX01000022_1_46

8. (S)-Hydroxydecanoyl-CoA:NAD+ oxidoreductase, EC 1.1.1.35
   NAD + (S)-Hydroxydecanoyl-CoA <=> H+ + NADH + 3-Oxodecanoyl-CoA  (cytosol)
   Genes: APHX01000071_1_32

9. myristoyl-CoA:acetylCoA C-myristoyltransferase, EC 2.3.1.16, 2.3.1.9
   Acetyl-CoA + Myristoyl-CoA <=> CoA + 3-Oxopalmitoyl-CoA  (cytosol)
   Genes: APHX01000022_1_45 or APHX01000022_1_46

10. (S)-3-Hydroxyhexadecanoyl-CoA:NAD+ oxidoreductase, EC 1.1.1.35
   NAD + (S)-3-Hydroxyhexadecanoyl-CoA <=> H+ + NADH + 3-Oxopalmitoyl-CoA  (cytosol)
   Genes: APHX01000071_1_32

11. Decanoyl-CoA:acetyl-CoA C-acyltransferase, EC 2.3.1.16, 2.3.1.9
   Acetyl-CoA + Decanoyl-CoA <=> CoA + 3-Oxododecanoyl-CoA  (cytosol)
   Genes: APHX01000022_1_45 or APHX01000022_1_46

12. (S)-3-Hydroxydodecanoyl-CoA:NAD+ oxidoreductase, EC 1.1.1.35
   NAD + (S)-3-Hydroxydodecanoyl-CoA <=> H+ + NADH + 3-Oxododecanoyl-CoA  (cytosol)
   Genes: APHX01000071_1_32

13. Hexanoyl-CoA:acetyl-CoA C-acyltransferase, EC 2.3.1.16, 2.3.1.9
   Acetyl-CoA + Hexanoyl-CoA <=> CoA + 3-Oxooctanoyl-CoA  (cytosol)
   Genes: APHX01000022_1_45 or APHX01000022_1_46

14. (S)-Hydroxyoctanoyl-CoA:NAD+ oxidoreductase, EC 1.1.1.35
   NAD + (S)-Hydroxyoctanoyl-CoA <=> H+ + NADH + 3-Oxooctanoyl-CoA  (cytosol)
   Genes: APHX01000071_1_32

15. rxn03796, EC 2.3.1.16, 2.3.1.9
   CoA + Benzoyl acetyl-CoA <=> H+ + Acetyl-CoA + Benzoyl-CoA  (cytosol)
   Genes: APHX01000022_1_45 or APHX01000022_1_46

16. Acyl-CoA:acetyl-CoA C-acyltransferase, EC 2.3.1.16, 2.3.1.9
   Acetyl-CoA + Acyl-CoA <=> CoA + 3-Oxoacyl-CoA  (cytosol)
   Genes: APHX01000022_1_45 or APHX01000022_1_46

17. (3S)-3-Hydroxyacyl-CoA:NAD+ oxidoreductase, EC 1.1.1.35
   NAD + (S)-3-Hydroxyacyl-CoA <=> H+ + NADH + 3-Oxoacyl-CoA  (cytosol)
   Genes: APHX01000071_1_32

18. Lauroyl-CoA:acetyl-CoA C-acyltransferase, EC 2.3.1.16, 2.3.1.9
   Acetyl-CoA + Lauroyl-CoA <=> CoA + 3-Oxotetradecanoyl-CoA  (cytosol)
   Genes: APHX01000022_1_45 or APHX01000022_1_46

19. (S)-3-Hydroxytetradecanoyl-CoA:NAD+ oxidoreductase, EC 1.1.1.35
   H+ + NADH + 3-Oxotetradecanoyl-CoA => NAD + (S)-3-Hydroxytetradecanoyl-CoA  (cytosol)
   Genes: APHX01000071_1_32

20. (S)-3-Hydroxytetradecanoyl-CoA hydro-lyase, EC 4.2.1.74
   (S)-3-Hydroxytetradecanoyl-CoA <=> H2O + (2E)-Tetradecenoyl-CoA  (cytosol)
   Genes: APHX01000071_1_31

21. Tetradecanoyl-CoA:(acceptor) 2,3-oxidoreductase, EC 1.3.8.7
   H+ + FAD + Myristoyl-CoA <=> FADH2 + (2E)-Tetradecenoyl-CoA  (cytosol)
   Genes: APHX01000004_1_65 or APHX01000032_1_9 or APHX01000038_1_34 or APHX01000142_1_3

22. rxn07681, EC 2.3.1.16, 2.3.1.9
   Acetyl-CoA + OPC6-CoA <=> CoA + 3-Oxo-OPC8-CoA  (cytosol)
   Genes: APHX01000022_1_45 or APHX01000022_1_46

23. rxn07680, EC 1.1.1.35
   NAD + 3-Hydroxy-OPC8-CoA <=> H+ + NADH + 3-Oxo-OPC8-CoA  (cytosol)
   Genes: APHX01000071_1_32

24. rxn07685, EC 2.3.1.16, 2.3.1.9
   Acetyl-CoA + OPC4-CoA <=> CoA + 3-Oxo-OPC6-CoA  (cytosol)
   Genes: APHX01000022_1_45 or APHX01000022_1_46

25. rxn07684, EC 1.1.1.35
   NAD + 3-Hydroxy-OPC6-CoA <=> H+ + NADH + 3-Oxo-OPC6-CoA  (cytosol)
   Genes: APHX01000071_1_32

26. rxn07689, EC 2.3.1.16, 2.3.1.9
   Acetyl-CoA + (+)-7-Isojasmonic acid CoA <=> CoA + 3-Oxo-OPC4-CoA  (cytosol)
   Genes: APHX01000022_1_45 or APHX01000022_1_46

27. rxn07688, EC 1.1.1.35
   NAD + 3-Hydroxy-OPC4-CoA <=> H+ + NADH + 3-Oxo-OPC4-CoA  (cytosol)
   Genes: APHX01000071_1_32

28. rxn07727, EC 2.3.1.16, 2.3.1.9
   Acetyl-CoA + (4Z,7Z,10Z,13Z,16Z,19Z)-Docosahexaenoyl-CoA <=> CoA + (6Z,9Z,12Z,15Z,18Z,21Z)-3-Oxotetracosahexa-6,9,12,15,18,21-enoyl-CoA  (cytosol)
   Genes: APHX01000022_1_45 or APHX01000022_1_46

29. rxn07726, EC 1.1.1.35, 1.1.1.211
   NAD + (6Z,9Z,12Z,15Z,18Z,21Z)-3-Hydroxytetracosahexa-6,9,12,15,18,21- enoyl-CoA <=> H+ + NADH + (6Z,9Z,12Z,15Z,18Z,21Z)-3-Oxotetracosahexa-6,9,12,15,18,21-enoyl-CoA  (cytosol)
   Genes: APHX01000071_1_32

30. rxn07743, EC 2.3.1.16, 2.3.1.9
   Acetyl-CoA + (4Z,7Z,10Z,13Z,16Z)-Docosapentaenoyl-CoA <=> CoA + (6Z,9Z,12Z,15Z,18Z)-3-Oxotetracosapenta-6,9,12,15,18-enoyl-CoA  (cytosol)
   Genes: APHX01000022_1_45 or APHX01000022_1_46

31. rxn07742, EC 1.1.1.35, 1.1.1.211
   NAD + (6Z,9Z,12Z,15Z,18Z)-3-Hydroxytetracosapenta-6,9,12,15,18-enoyl-CoA <=> H+ + NADH + (6Z,9Z,12Z,15Z,18Z)-3-Oxotetracosapenta-6,9,12,15,18-enoyl-CoA  (cytosol)
   Genes: APHX01000071_1_32

32. 7-methyl-3-oxo-6-octenoyl-CoA:acetyl-CoA C-acyltransferase, EC 2.3.1.16, 2.3.1.9
   CoA + 7-Methyl-3-oxo-6-octenoyl-CoA <=> Acetyl-CoA + 5-Methylhex-4-enoyl-CoA  (cytosol)
   Genes: APHX01000022_1_45 or APHX01000022_1_46

33. 3-methylcrotonyl-CoA:acetyl-CoA C-acyltransferase, EC 2.3.1.16, 2.3.1.9
   CoA + 5-Methyl-3-oxo-4-hexenoyl-CoA <=> H+ + Acetyl-CoA + Dimethylacryloyl-CoA  (cytosol)
   Genes: APHX01000022_1_45 or APHX01000022_1_46

34. 3-Hydroxyisopentyl-CoA hydro-lyase, EC 4.2.1.17
   3-Hydroxyisovaleryl-CoA <=> H2O + H+ + Dimethylacryloyl-CoA  (cytosol)
   Genes: APHX01000071_1_31

35. 2-Methylpropanoyl-CoA:oxygen 2,3-oxidoreductase, EC 1.3.8.1
   O2 + 2 Isobutyryl-CoA => 2 H2O + 2 Methacrylyl-CoA  (cytosol)
   Genes: APHX01000004_1_65 or APHX01000023_1_102 or APHX01000032_1_9 or APHX01000038_1_34 or APHX01000142_1_3

36. (S)-3-Hydroxyisobutyryl-CoA hydro-lyase, EC 4.2.1.150
   H2O + Methacrylyl-CoA <=> (S)-3-Hydroxyisobutyryl-CoA  (cytosol)
   Genes: APHX01000071_1_31

37. Enoyl-CoA hydratase, EC 4.2.1.17
   H2O + H+ + Methacrylyl-CoA <=> 3-Hydroxyisobutyryl-CoA  (cytosol)
   Genes: APHX01000071_1_31

38. (S)-3-Hydroxybutanoyl-CoA hydro-lyase, EC 4.2.1.55
   (S)-3-Hydroxybutyryl-CoA <=> H2O + Crotonyl-CoA  (cytosol)
   Genes: APHX01000071_1_31 or APHX01000142_1_2

39. Butanoyl-CoA:oxygen 2-oxidoreductase, EC 1.3.8.1
   FADH2 + Crotonyl-CoA => H+ + FAD + Butyryl-CoA  (cytosol)
   Genes: APHX01000004_1_65 or APHX01000023_1_102 or APHX01000032_1_9 or APHX01000038_1_34 or APHX01000142_1_3

40. (3R)-3-Hydroxybutanoyl-CoA hydro-lyase, EC 4.2.1.55
   (R)-3-Hydroxybutanoyl-CoA <=> H2O + Crotonyl-CoA  (cytosol)
   Genes: APHX01000071_1_31 or APHX01000142_1_2

41. rxn03874, EC 4.2.1.55
   H2O + H+ + Crotonyl-CoA <=> 3-Hydroxybutanoyl-CoA  (cytosol)
   Genes: APHX01000071_1_31 or APHX01000142_1_2

42. 3-Hydroxypropionyl-CoA hydro-lyase, EC 4.2.1.116
   3-Hydroxypropanoyl-CoA <=> H2O + Acrylyl-CoA  (cytosol)
   Genes: APHX01000071_1_31

43. (S)-2-methylbutanoyl-CoA:oxygen 2,3-oxidoreductase, EC 1.3.8.1
   O2 + 2 2-Methylbutyryl-CoA => 2 H2O + 2 Tiglyl-CoA  (cytosol)
   Genes: APHX01000004_1_65 or APHX01000023_1_102 or APHX01000032_1_9 or APHX01000038_1_34 or APHX01000142_1_3

44. (2S,3S)-3-Hydroxy-2-methylbutanoyl-CoA hydro-liase, EC 4.2.1.150
   2-methyl-3-hydroxy-butyryl-CoA <=> H2O + Tiglyl-CoA  (cytosol)
   Genes: APHX01000071_1_31

45. Enoyl-CoA-hydratase-1, EC 4.2.1.17
   H2O + H+ + Tiglyl-CoA <=> 3-Hydroxy-2-methyl-butyryl-CoA  (cytosol)
   Genes: APHX01000071_1_31

46. Octanoyl-CoA:oxygen 2-oxidoreductase, EC 1.3.8.7
   H+ + FAD + Octanoyl-CoA <=> FADH2 + (2E)-Octenoyl-CoA  (cytosol)
   Genes: APHX01000004_1_65 or APHX01000032_1_9 or APHX01000038_1_34 or APHX01000142_1_3

47. (S)-Hydroxyoctanoyl-CoA hydro-lyase, EC 4.2.1.74
   (S)-Hydroxyoctanoyl-CoA <=> H2O + (2E)-Octenoyl-CoA  (cytosol)
   Genes: APHX01000071_1_31

48. Lauroyl-CoA:(acceptor) 2,3-oxidoreductase, EC 1.3.8.7
   H+ + FAD + Lauroyl-CoA <=> FADH2 + (2E)-Dodecenoyl-CoA  (cytosol)
   Genes: APHX01000004_1_65 or APHX01000032_1_9 or APHX01000038_1_34 or APHX01000142_1_3

49. (S)-3-Hydroxydodecanoyl-CoA hydro-lyase, EC 4.2.1.74
   (S)-3-Hydroxydodecanoyl-CoA <=> H2O + (2E)-Dodecenoyl-CoA  (cytosol)
   Genes: APHX01000071_1_31

50. 3-Methylbutanoyl-CoA:(acceptor) 2,3-oxidoreductase, EC 1.3.8.4
   H+ + FAD + Isovaleryl-CoA => FADH2 + Dimethylacryloyl-CoA  (cytosol)
   Genes: APHX01000004_1_65 or APHX01000023_1_102 or APHX01000032_1_9 or APHX01000038_1_34 or APHX01000142_1_3

51. (S)-3-Hydroxyhexadecanoyl-CoA hydro-lyase, EC 4.2.1.74
   (S)-3-Hydroxyhexadecanoyl-CoA <=> H2O + (2E)-Hexadecenoyl-CoA  (cytosol)
   Genes: APHX01000071_1_31

52. (S)-Hydroxydecanoyl-CoA hydro-lyase, EC 4.2.1.74
   (S)-Hydroxydecanoyl-CoA <=> H2O + (2E)-Decenoyl-CoA  (cytosol)
   Genes: APHX01000071_1_31

53. Decanoyl-CoA:(acceptor) 2,3-oxidoreductase, EC 1.3.8.7
   H+ + FAD + Decanoyl-CoA <=> FADH2 + (2E)-Decenoyl-CoA  (cytosol)
   Genes: APHX01000004_1_65 or APHX01000032_1_9 or APHX01000038_1_34 or APHX01000142_1_3

54. (S)-Hydroxyhexanoyl-CoA hydro-lyase, EC 4.2.1.74
   (S)-Hydroxyhexanoyl-CoA <=> H2O + (2E)-Hexenoyl-CoA  (cytosol)
   Genes: APHX01000071_1_31

55. Hexanoyl-CoA:(acceptor) 2,3-oxidoreductase, EC 1.3.8.1
   H+ + FAD + Hexanoyl-CoA <=> FADH2 + (2E)-Hexenoyl-CoA  (cytosol)
   Genes: APHX01000004_1_65 or APHX01000023_1_102 or APHX01000032_1_9 or APHX01000038_1_34 or APHX01000142_1_3

56. 3alpha,7alpha,24-trihydroxy-5beta-cholestanoyl-CoA:NAD+ oxidoreductase, EC 1.1.1.35
   NAD + 3alpha,7alpha,24-Trihydroxy-5beta-cholestanoyl-CoA <=> H+ + NADH + 3alpha,7alpha-Dihydroxy-5beta-24-oxocholestanoyl-CoA  (cytosol)
   Genes: APHX01000071_1_32

57. acetyl-CoA C-acyltransferase, putative / 3-ketoacyl-CoA thiolase, putative, EC 2.3.1.16, 2.3.1.9
   CoA + 3alpha,7alpha-Dihydroxy-5beta-24-oxocholestanoyl-CoA => Propionyl-CoA + Chenodeoxyglycocholoyl-CoA  (cytosol)
   Genes: APHX01000022_1_45 or APHX01000022_1_46

58. Propanoyl-CoA:(acceptor) 2,3-oxidoreductase, EC 1.3.8.1
   2 H+ + FAD + Propionyl-CoA => Acrylyl-CoA + FADH2  (cytosol)
   Genes: APHX01000004_1_65 or APHX01000023_1_102 or APHX01000032_1_9 or APHX01000038_1_34 or APHX01000142_1_3

59. Propanoyl-CoA:(acceptor) 2,3-oxidoreductase, EC 1.3.8.7
   2 H+ + Propionyl-CoA + Electron-transferring flavoprotein => Acrylyl-CoA + Reduced electron-transferring flavoprotein  (cytosol)
   Genes: APHX01000004_1_65 or APHX01000032_1_9 or APHX01000038_1_34 or APHX01000142_1_3

60. 3alpha,7alpha,12alpha,24-tetrahydroxy-5beta-cholestanoyl-CoA:NAD+ oxidoreductase, EC 1.1.1.35
   NAD + 3alpha,7alpha,12alpha,24-Tetrahydroxy-5beta-cholestanoyl-CoA <=> H+ + NADH + 3alpha,7alpha,12alpha-Trihydroxy-5beta-24-oxocholestanoyl-CoA  (cytosol)
   Genes: APHX01000071_1_32

61. 3alpha,7alpha,12alpha,24-tetrahydroxy-5beta-cholestanoyl-CoA:NAD+ oxidoreductase, EC 1.1.1.35
   NAD + (24R,25R)-3alpha,7alpha,12alpha,24-Tetrahydroxy-5beta-cholestan-26- oyl-CoA <=> H+ + NADH + 3alpha,7alpha,12alpha-Trihydroxy-5beta-24-oxocholestanoyl-CoA  (cytosol)
   Genes: APHX01000071_1_32

62. (3S)-3-Hydroxyacyl-CoA:NAD+ oxidoreductase, EC 1.1.1.35
   NAD + (Hydroxymethylphenyl)succinyl-CoA <=> H+ + NADH + Benzoylsuccinyl-CoA  (cytosol)
   Genes: APHX01000071_1_32

63. cis-2-Methyl-5-isopropylhexa-2,5-dienoyl-CoA hydro-lyase, EC 4.2.1.17
   H2O + cis-2-Methyl-5-isopropylhexa-2,5-dienoyl-CoA <=> 3-Hydroxy-2,6-dimethyl-5-methylene-heptanoyl-CoA  (cytosol)
   Genes: APHX01000071_1_31

64. trans-2-Methyl-5-isopropylhexa-2,5-dienoyl-CoA hydro-lyase, EC 4.2.1.17
   H2O + trans-2-Methyl-5-isopropylhexa-2,5-dienoyl-CoA <=> 3-Hydroxy-2,6-dimethyl-5-methylene-heptanoyl-CoA  (cytosol)
   Genes: APHX01000071_1_31

65. (S)-3-hydroxyacyl-CoA:NAD+ oxidoreductase, EC 1.1.1.35
   H+ + NADH + 3-Oxoadipyl-CoA => NAD + (3S)-3-Hydroxyadipyl-CoA  (cytosol)
   Genes: APHX01000071_1_32

66. (3S)-3-hydroxyacyl-CoA hydro-lyase, EC 4.2.1.17
   H2O + 5-Carboxy-2-pentenoyl-CoA <=> H+ + (3S)-3-Hydroxyadipyl-CoA  (cytosol)
   Genes: APHX01000071_1_31

67. (3S)-3-Hydroxyacyl-CoA hydro-lyase, EC 4.2.1.74
   (S)-3-Hydroxyacyl-CoA <=> H2O + trans-2-Enoyl-CoA  (cytosol)
   Genes: APHX01000071_1_31

68. (3R)-3-Hydroxyacyl-CoA hydro-lyase, EC 4.2.1.17
   (R)-3-Hydroxyacyl-CoA <=> H2O + cis-2,3-Dehydroacyl-CoA  (cytosol)
   Genes: APHX01000071_1_31

69. rxn07679, EC 4.2.1.74
   3-Hydroxy-OPC8-CoA <=> H2O + trans-2-Enoyl-OPC8-CoA  (cytosol)
   Genes: APHX01000071_1_31

70. rxn07683, EC 4.2.1.74
   3-Hydroxy-OPC6-CoA <=> H2O + trans-2-Enoyl-OPC6-CoA  (cytosol)
   Genes: APHX01000071_1_31

71. rxn07687, EC 4.2.1.74
   3-Hydroxy-OPC4-CoA <=> H2O + trans-2-Enoyl-OPC4-CoA  (cytosol)
   Genes: APHX01000071_1_31

72. 3-hydroxy-5-methylhex-4-enoyl-CoA hydro-lyase, EC 4.2.1.17
   H2O + (2E)-5-Methylhexa-2,4-dienoyl-CoA <=> 3-Hydroxy-5-methylhex-4-enoyl-CoA  (cytosol)
   Genes: APHX01000071_1_31

73. 3-hydroxy-5-methylhex-4-enoyl-CoA:NAD+ oxidoreductase, EC 1.1.1.35
   NAD + 3-Hydroxy-5-methylhex-4-enoyl-CoA <=> H+ + NADH + 5-Methyl-3-oxo-4-hexenoyl-CoA  (cytosol)
   Genes: APHX01000071_1_32

74. acyl-CoA dehydrogenase (octadecanoyl-CoA), EC 1.3.8.7
   2 H+ + FAD + strcoa => FADH2 + (2E)-Octadecenoyl-CoA  (cytosol)
   Genes: APHX01000004_1_65 or APHX01000032_1_9 or APHX01000038_1_34 or APHX01000142_1_3

75. 3-hydroxyacyl-CoA dehydratase (3-hydroxyoctadecanoyl-CoA), EC 4.2.1.17
   (S)-3-Hydroxyoctadecanoyl-CoA <=> H2O + (2E)-Octadecenoyl-CoA  (cytosol)
   Genes: APHX01000071_1_31

76. 3-hydroxyacyl-CoA dehydrogenase (3-oxooctadecanoyl-CoA), EC 1.1.1.35
   NAD + (S)-3-Hydroxyoctadecanoyl-CoA => H+ + NADH + 3-Oxostearoyl-CoA  (cytosol)
   Genes: APHX01000071_1_32

77. 3-ketoacyl-CoA thiolase, EC 2.3.1.16, 2.3.1.9
   CoA + 3-Oxostearoyl-CoA => H+ + Acetyl-CoA + Palmitoyl-CoA  (cytosol)
   Genes: APHX01000022_1_45 or APHX01000022_1_46

78. Palmitoyl-CoA:oxygen 2-oxidoreductase, EC 1.3.8.7
   H+ + FAD + Palmitoyl-CoA => FADH2 + (2E)-Hexadecenoyl-CoA  (cytosol)
   Genes: APHX01000004_1_65 or APHX01000032_1_9 or APHX01000038_1_34 or APHX01000142_1_3

79. 3-Hydroxy-2-methylpropanoate:NAD+ oxidoreductase, EC 1.1.1.35
   NAD + (2R)-3-hydroxy-2-methylpropanoate <=> H+ + NADH + (2S)-2-methyl-3-oxopropanoate  (cytosol)
   Genes: APHX01000071_1_32

Subsystem: oleate beta-oxidation